Cardiolipin Biosynthesis CL(20:4(5Z,8Z,11Z,14Z)/16:0/22:6(4Z,7Z,10Z,13Z,16Z,19Z)/16:1(9Z)) (SMP0682021)

Organism: Rattus norvegicus
Category: Metabolite Pathway / Metabolic

Summary:
Cardiolipin (CL) is an important component of the inner mitochondrial membrane where it constitutes about 20% of the total lipid composition. It is essential for the optimal function of numerous enzymes that are involved in mitochondrial energy metabolism (Wikipedia). Cardiolipin biosynthesis occurs mainly in the mitochondria, but there also exists an alternative synthesis route for CDP-diacylglycerol that takes place in the endoplasmic reticulum. This second route may supplement this pathway. All membrane-localized enzymes are coloured dark green in the image. First, dihydroxyacetone phosphate (or glycerone phosphate) from glycolysis is used by the cytosolic enzyme glycerol-3-phosphate dehydrogenase [NAD(+)] to synthesize sn-glycerol 3-phosphate. Second, the mitochondrial outer membrane enzyme glycerol-3-phosphate acyltransferase esterifies an acyl-group to the sn-1 position of sn-glycerol 3-phosphate to form 1-acyl-sn-glycerol 3-phosphate (lysophosphatidic acid or LPA). Third, the enzyme 1-acyl-sn-glycerol-3-phosphate acyltransferase converts LPA into phosphatidic acid (PA or 1,2-diacyl-sn-glycerol 3-phosphate) by esterifying an acyl-group to the sn-2 position of the glycerol backbone. PA is then transferred to the inner mitochondrial membrane to continue cardiolipin synthesis. Fourth, magnesium-dependent phosphatidate cytidylyltransferase catalyzes the conversion of PA into CDP-diacylglycerol. Fifth, CDP-diacylglycerol--glycerol-3-phosphate 3-phosphatidyltransferase synthesizes phosphatidylglycerophosphate (PGP). Sixth, phosphatidylglycerophosphatase and protein-tyrosine phosphatase dephosphorylates PGP to form phosphatidylglycerol (PG). Last, cardiolipin synthase catalyzes the synthesis of cardiolipin by transferring a phosphatidyl group from a second CDP-diacylglycerol to PG. It requires a divalent metal cation cofactor.

References:
PMID 15057822, PMID 22673903, PMID 15489334, PMID 15632090